Pyrimidine metabolism in Homo sapiens
Subsystem of model_modified (SysBioChalmers/EnzymeConstrained_humanModels), a genome-scale metabolic model of Homo sapiens. It holds 63 reactions and 57 genes.

- ADP + CTP ⇌ ATP + CDP in the mitochondria. HMR_4030 (EC 2.7.4.6), encoded by NME1-NME2 or NME3 or NME4 or NME7 or NME6 or NME1 or NME2. PMID 132087.
- ADP + dCTP ⇌ ATP + dCDP in the cytosol. HMR_4670 (EC 2.7.4.6), encoded by NME1-NME2 or NME3 or NME4 or NME7 or NME6 or NME1 or NME2. PMID 11768308, 2546816, 2832402.
- ADP + dCDP ⇌ ATP + dCMP in the cytosol. HMR_4512 (EC 2.7.4.14), encoded by CMPK1. PMID 10462544, 11912132.
- dCMP + H2O → deoxycytidine + Pi in the cytosol. HMR_4510 (EC 3.1.3.5), encoded by ACP3 or NT5C2 or NT5C3A or NT5C or NT5E or NT5C3B or RBAK. PMID 11690631, 17405878, 6284244, 7999131.
- ATP + deoxycytidine → ADP + dCMP + H+ in the cytosol. HMR_4513 (EC 2.7.1.74), encoded by DCK. PMID 12036920, 1657002, 213049, 8399394, 9342341, 9593124.
- deoxycytidine + H2O → deoxyuridine + NH3 in the cytosol. HMR_4514 (EC 3.5.4.14), encoded by CDA.
- deoxyuridine + dGTP → dGDP + dUMP + H+ in the cytosol. HMR_6623 (EC 2.7.1.21), encoded by TK1. PMID 11812127.
- dUMP + H2O → deoxyuridine + Pi in the cytosol. HMR_4642 (EC 3.1.3.-), encoded by NT5C.
- 5,10-methylene-THF + dUMP ⇌ dihydrofolate + dTMP in the cytosol. HMR_4644 (EC 2.1.1.45), encoded by TYMS. PMID 15375535, 15992031, 34155, 3567221, 8621617.
- dTMP + H2O → Pi + thymidine in the cytosol. HMR_4056 (EC 3.1.3.5, 3.1.3.35), encoded by ACP3 or NT5C2 or NT5C3A or NT5C or NT5E or NT5C3B or RBAK. PMID 14235544, 15262124, 15990964.
- 2-deoxy-D-ribose-1-phosphate + thymine ⇌ Pi + thymidine in the cytosol. HMR_4485 (EC 2.4.2.1, 2.4.2.4), encoded by PNP. PMID 15262124, 15990964.
- ADP + dTDP ⇌ ATP + dTMP in the cytosol. HMR_4637 (EC 2.7.4.12, 2.7.4.9), encoded by DTYMK. PMID 8845311.
- ADP + dUTP ⇌ ATP + dUDP in the cytosol. HMR_4673 (EC 2.7.4.6), encoded by NME1-NME2 or NME3 or NME4 or NME7 or NME6 or NME1 or NME2. PMID 132087.
- ATP + dUDP → ADP + dUTP in the mitochondria. HMR_4675 (EC 2.7.4.6), encoded by NME1-NME2 or NME3 or NME4 or NME7 or NME6 or NME1 or NME2. PMID 132087.
- dUTP + H2O → dUMP + H+ + PPi in the mitochondria. HMR_4643 (EC 3.6.1.23, 3.6.1.19), encoded by ITPA or DUT. PMID 8631816.
- dUTP + H2O + oxidized thioredoxin ⇌ thioredoxin + UTP in the mitochondria. HMR_6621 (EC 1.17.4.1), encoded by (TXN2 or TXN) and RRM2B and RRM1 and RRM2. PMID 6997299, 8483833.
- thioredoxin + UTP ⇌ dUTP + H2O + mitooxidized thioredoxin in the mitochondria. Ribonucleoside-Diphosphate Reductase (EC 1.17.4.1), no gene assigned. PMID 6997299, 8483833.
- dADP + dTTP ⇌ dATP + dTDP in the mitochondria. HMR_6615 (EC 2.7.4.6), encoded by NME1-NME2 or NME3 or NME4 or NME7 or NME6 or NME1 or NME2. PMID 3026468.
- dADP + dTDP ⇌ dATP + dTMP in the mitochondria. HMR_6612 (EC 2.7.4.9), encoded by DTYMK. PMID 8024690.
- dTMP + H2O → Pi + thymidine in the mitochondria. HMR_4484 (EC 3.1.3.5, 3.1.3.35), encoded by ACP3 or NT5C2 or NT5C3A or NT5C or NT5E or NT5C3B or RBAK. PMID 14235544, 15262124, 15990964.
- ATP + dTMP → ADP + dTDP in the mitochondria. DTMP Kinase in Mitochondria (EC 2.7.4.12, 2.7.4.13, 2.7.4.9), encoded by DTYMK. PMID 17403938.
- dADP + dTTP ⇌ dATP + dTDP in the nucleus. HMR_6616 (EC 2.7.4.6), encoded by NME1-NME2 or NME3 or NME4 or NME7 or NME6 or NME1 or NME2. PMID 3026468.
- H+ + NADPH + oxidized thioredoxin → NADP+ + thioredoxin in the cytosol. HMR_3931 (EC 1.8.1.9), encoded by TXNRD2 or TXNRD3 or TXNRD1. PMID 10462449, 11060283, 15110392.
- ADP + UDP ⇌ ATP + UMP in the cytosol. HMR_4008 (EC 2.7.4.14, 2.7.4.4), encoded by CMPK1. PMID 10462544, 11912132, 132087, 7581800, 8867780.
- H2O + UMP → Pi + uridine in the cytosol. HMR_3970 (EC 3.1.3.5), encoded by NT5C2 or NT5C3A or NT5C or NT5E or NT5C3B.
- ITP + uridine → H+ + IDP + UMP in the cytosol. HMR_3969 (EC 2.7.1.48), encoded by UCK1 or UCK2.
- Pi + uridine ⇌ ribose-1-phosphate + uracil in the cytosol. HMR_4579 (EC 2.4.2.3), encoded by UPP1. PMID 8339277.
- PRPP + uracil → PPi + UMP in the cytosol. HMR_4343 (EC 2.4.2.9), encoded by UPRT.
- 5,6-Dihydrouracil + NADP+ ⇌ H+ + NADPH + uracil in the cytosol. HMR_4345 (EC 1.3.1.2), encoded by DPYD. PMID 15450176, 8429016.
- ATP + uridine → ADP + H+ + UMP in the cytosol. HMR_5299 (EC 2.7.1.48), encoded by UCK1 or UCK2 or UCKL1. PMID 11306702, 9923963.
- dUTP + uridine → dUDP + H+ + UMP in the cytosol. HMR_5352 (EC 2.7.1.48), encoded by UCK1 or UCK2 or UCKL1. PMID 11306702, 11494055, 64250, 9923963.
- 2 ATP + glutamine + H2O + HCO3- → 2 ADP + carbamoyl-phosphate + glutamate + 2 H+ + Pi in the cytosol. HMR_4034 (EC 6.3.5.5), encoded by CAD. PMID 2472341, 29209, 8089153.
- H+ + N-carbamoyl-L-aspartate + Pi ⇌ aspartate + carbamoyl-phosphate in the cytosol. HMR_4050 (EC 2.1.3.2), encoded by CAD. PMID 13319326, 29209.
- H+ + orotidine-5-phosphate → CO2 + UMP in the cytosol. HMR_4036 (EC 4.1.1.23), encoded by UMPS. PMID 856170, 8631878, 9042911.
- H2O + UDP → H+ + Pi + UMP in the endoplasmic reticulum. HMR_4059 (EC 3.6.1.5, 3.6.1.6), encoded by ENTPD2 or ENTPD1 or CANT1 or ENTPD5 or ENTPD4 or ENTPD6. PMID 10858452.
- H2O + UDP → H+ + Pi + UMP in the extracellular. HMR_4060 (EC 3.6.1.5, 3.6.1.6), encoded by ENTPD2 or ENTPD1 or CANT1 or ENTPD5 or ENTPD4 or ENTPD6. PMID 10858452.
- H2O + UDP-glucose → glucose-1-phosphate + 2 H+ + UMP in the cytosol. HMR_4127 (EC 3.6.1.8, 3.6.1.9, 3.6.1.45), encoded by NUDT14. PMID 11579996, 11946484, 12429023, 12846830, 1315502, 2822037, 2848456, 3001038, 4403504, 7532398, 7860751, 8001561.
- CMP + H2O → cytidine + Pi in the cytosol. HMR_4177 (EC 3.1.3.5), encoded by ACP3 or NT5C2 or NT5C3A or NT5C or NT5E or NT5C3B or RBAK. PMID 7479738.
- cytidine + GTP → CMP + GDP + H+ in the cytosol. HMR_4182 (EC 2.7.1.-), encoded by FAM20B or FN3KRP or NOL9 or FN3K or FGGY.
- cytidine + H2O → NH3 + uridine in the cytosol. HMR_4580 (EC 3.5.4.5), encoded by CDA. PMID 17066440, 17560270, 17640070, 17672864, 18306229.
- cytidine + dUTP → CMP + dUDP + H+ in the cytosol. HMR_4676 (EC 2.7.1.48), encoded by UCK1 or UCK2 or UCKL1. PMID 11306702, 9923963.
- CMP + H2O → cytidine + Pi in the extracellular. HMR_4179 (EC 3.1.3.5), encoded by ACP3 or NT5C2 or NT5C3A or NT5C or NT5E or NT5C3B or RBAK. PMID 7479738.
- CTP + H2O → CDP + H+ + Pi in the extracellular. HMR_4192 (EC 3.6.1.5), encoded by ENTPD1. PMID 15652174, 16752921, 17095758.
- CDP + H2O → CMP + H+ + Pi in the extracellular. HMR_4183 (EC 3.6.1.5), encoded by ENTPD1. PMID 15652174, 16752921, 17095758.
- H+ + PEP + UDP → pyruvate + UTP in the cytosol. HMR_4210 (EC 2.7.1.40), encoded by PKM. PMID 1009117, 7154942.
- dTDP + H+ + PEP ⇌ dTTP + pyruvate in the cytosol. HMR_6627 (EC 2.7.1.40), encoded by PKM. PMID 8967971, 10585400.
- dADP + dTTP ⇌ dATP + dTDP in the cytosol. HMR_6614 (EC 2.7.4.6), encoded by NME1-NME2 or NME3 or NME4 or NME7 or NME6 or NME1 or NME2. PMID 3026468.
- ADP + dTTP ⇌ ATP + dTDP in the cytosol. HMR_4635 (EC 2.7.4.6), encoded by NME1-NME2 or NME3 or NME4 or NME7 or NME6 or NME1 or NME2. PMID 132087.
- ADP + UTP ⇌ ATP + UDP in the cytosol. HMR_4006 (EC 2.7.4.6), encoded by NME1-NME2 or NME3 or NME4 or NME7 or NME6 or NME1 or NME2. PMID 132087.
- ATP + NH3 + UTP → ADP + CTP + H+ + Pi in the cytosol. HMR_4032 (EC 6.3.4.2), encoded by CTPS2 or CTPS1. PMID 10064135, 7695960, 8365402, 932036.
- ADP + CTP ⇌ ATP + CDP in the cytosol. HMR_4028 (EC 2.7.4.6), encoded by NME1-NME2 or NME3 or NME4 or NME7 or NME6 or NME1 or NME2. PMID 132087.
- ATP + glutamine + H2O + UTP → ADP + CTP + glutamate + 2 H+ + Pi in the cytosol. HMR_4194 (EC 6.3.4.2), encoded by CTPS2 or CTPS1. PMID 16820675, 932036.
- H2O + UTP → H+ + PPi + UMP in the extracellular. HMR_4211 (EC 3.6.1.19), encoded by ITPA. PMID 15652174, 16752921, 17095758.
- 5,6-Dihydrouracil + H2O → 3-ureidopropionate + H+ in the cytosol. HMR_4346 (EC 3.5.2.2), encoded by DPYSL2. PMID 2827580.
- orotidine-5-phosphate + PPi ⇌ orotate + PRPP in the cytosol. HMR_4577 (EC 2.4.2.10), encoded by UMPS. PMID 6338005.
- (S)-dihydroorotate [cytosol] + ubiquinone [mitochondria] ⇌ orotate [cytosol] + ubiquinol [mitochondria]. HMR_4575 (EC 1.3.5.2, 1.3.1.14), encoded by DHODH. PMID 184741, 199900, 216313, 2540819, 3733756, 6186531, 7196415, 8925840, 9179295.
- (S)-dihydroorotate + H2O ⇌ H+ + N-carbamoyl-L-aspartate in the cytosol. HMR_4608 (EC 3.5.2.3), encoded by CAD. PMID 2903106, 4831620.
- thioredoxin + UTP → dUTP + H2O + oxidized thioredoxin in the nucleus. HMR_6622 (EC 1.17.4.1), encoded by (TXN2 or TXN) and RRM2B and RRM1 and RRM2. PMID 6997299, 8483833.
- deoxyuridine + dGTP → dGDP + dUMP + H+ in the mitochondria. HMR_6624 (EC 2.7.1.21), encoded by TK2. PMID 11812127.
- 2-deoxy-D-ribose-1-phosphate + H2O → deoxyribose + Pi in the cytosol. HMR_8072, no gene assigned.
- H2O + dGTP ⇌ H+ + PPi + dGMP in the extracellular. 2-Deoxyguanosine 5-Triphosphate Pyrophosphohydrolase (EC 3.6.1.19), encoded by ITPA. PMID 15652174, 16752921, 17095758.
- H2O + dTTP ⇌ H+ + Pi + dTDP in the extracellular. DTTP Nucleotidohydrolase (EC 3.6.1.39), encoded by ENTPD1. PMID 1320895, 6097526, 6297538.
- H2O + dTDP ⇌ H+ + Pi + dTMP in the extracellular. DTDP Diphosphohydrolase (EC 3.6.1.5), encoded by ENTPD1. PMID 15652174, 16752921, 17095758.

Genes: NME1-NME2, NME3, NME4, NME7, NME6, NME1, NME2, TXNRD2, TXNRD3, TXNRD1, UCK1, UCK2, NT5C2, NT5C3A, NT5C, NT5E, NT5C3B, CMPK1, CTPS2, CTPS1, CAD, UMPS, ACP3, RBAK, ENTPD2, ENTPD1, CANT1, ENTPD5, ENTPD4, ENTPD6, NUDT14, FAM20B, FN3KRP, NOL9, FN3K, FGGY, PKM, ITPA, UPRT, DPYD, DPYSL2, PNP, DCK, CDA, UPP1, DHODH, DTYMK, DUT, TYMS, UCKL1, TXN2, TXN, RRM2B, RRM1, RRM2, TK1, TK2